One subsystem of Lactobacillus gasseri SJ-9E-US (Tjmoutinho/Lactobacillus), a genome-scale metabolic model of Lactobacillus gasseri: 3 reactions.
The model file names no subsystems; reactions are grouped by the subsystem or pathway that their identifiers have in BiGG, VMH, KEGG or MetaCyc, so a group may be only a fragment of its pathway.

- L-2-Amino-6-oxopimelate => H2O + H+ + tetrahydrodipicolinate in the cytosol. rxn03012 (EC 3.5.99.-), no gene assigned.
- ATP + meso-2,6-Diaminopimelate + UDP-N-acetylmuramoyl-L-alanyl-D-glutamate => ADP + Phosphate + H+ + UDP-N-acetylmuramoyl-L-alanyl-D-gamma-glutamyl-meso-2-6-diaminopimelate in the cytosol. UDP-N-acetylmuramoyl-L-alanyl-D-glutamate:(L)-meso-2,6-diaminoheptanedioate gamma-ligase (ADP-forming) (EC 6.3.2.13), no gene assigned.
- ATP + Ala-Ala + UDP-N-acetylmuramoyl-L-alanyl-D-gamma-glutamyl-meso-2-6-diaminopimelate => ADP + Phosphate + H+ + UDP-N-acetylmuramoyl-L-alanyl-D-glutamyl-6-carboxy-L-lysyl-D-alanyl- D-alanine in the cytosol. UDP-N-acetylmuramoyl-L-alanyl-D-glutamyl-meso-2,6-diaminoheptanedioate:D-alanyl-D-alanine ligase(ADP-forming) (EC 6.3.2.10, 6.3.2.15), no gene assigned.

Subsystem: Lysine biosynthesis